Lysine biosynthesis in Clostridium saccharolyticum (strain ATCC 35040 / DSM 2544 / NRCC 2533 / WM1)
Subsystem of Path2Models BMID000000141057, a genome-scale metabolic model of Clostridium saccharolyticum (strain ATCC 35040 / DSM 2544 / NRCC 2533 / WM1). It holds 18 reactions and 38 genes.
The model assigns no subsystems; reactions are grouped by the KEGG pathway of their KEGG reaction, so a group may be only a fragment of its pathway. Arrows are two-way because the pipeline did not curate directions.

1. ATP:L-aspartate 4-phosphotransferase, EC 2.7.2.4
   ATP + L-aspartate(1-) <-> 4-phosphonato-L-aspartic acid(2-) + ADP  (intracellular)
   Genes: Closa_0618 or Closa_0940 or MetaCyc_GHTP_640_MONOMER or MetaCyc_GHTP_986_MONOMER

2. L-Aspartate-4-semialdehyde:NADP+ oxidoreductase (phosphorylating), EC 1.2.1.11
   H(+) + 4-phosphonato-L-aspartic acid(2-) + NADPH <-> L-aspartate 4-semialdehyde + NADP(+) + phosphate  (intracellular)
   Genes: Closa_1872 or MetaCyc_GHTP_3310_MONOMER or MetaCyc_GHTP_1930_MONOMER

3. L-Homoserine:NAD+ oxidoreductase, EC 1.1.1.3
   H(+) + NADH(2-) + L-aspartate 4-semialdehyde <-> L-homoserine zwitterion + NAD(+)  (intracellular)
   Genes: Closa_0617

4. L-homoserine:NADP+ oxidoreductase, EC 1.1.1.3
   H(+) + L-aspartate 4-semialdehyde + NADPH <-> L-homoserine zwitterion + NADP(+)  (intracellular)
   Genes: Closa_0617 or MetaCyc_GHTP_639_MONOMER

5. 2,3,4,5-Tetrahydrodipicolinate:NADP+ oxidoreductase, EC 1.3.1.26
   H(+) + NADPH + (S)-2,3-dihydrodipicolinate <-> (S)-2,3,4,5-tetrahydrodipicolinate(2-) + NADP(+)  (intracellular)
   Genes: Closa_0973 or Closa_1574

6. meso-2,6-diaminoheptanedioate:NADP+ oxidoreductase (deaminating), EC 1.4.1.16
   H2O + NADP(+) + meso-2,6-diaminopimelic acid dizwitterion <-> H(+) + NH4(+) + (S)-2-amino-6-oxopimelate + NADPH  (intracellular)
   Genes: Closa_0123 or MetaCyc_GHTP_134_MONOMER

7. R04336, EC 3.5.99.-
   H(+) + H2O + (S)-2,3,4,5-tetrahydrodipicolinate(2-) <-> (S)-2-amino-6-oxopimelate  (intracellular)

8. LL-2,6-diaminoheptanedioate:2-oxoglutarate aminotransferase, EC 2.6.1.83
   H(+) + H2O + (S)-2,3,4,5-tetrahydrodipicolinate(2-) + L-glutamate <-> 2-oxoglutarate + (2S,6S)-2,6-diaminopimelic acid dizwitterion  (intracellular)
   Genes: Closa_1275 or MetaCyc_GHTP_1321_MONOMER

9. N-Succinyl-LL-2,6-diaminoheptanedioate amidohydrolase, EC 3.5.1.18
   succinate(2-) + (2S,6S)-2,6-diaminopimelic acid dizwitterion <-> N-(3-carboxylatopropionyl)-LL-2,6-diaminopimelate(2-) + H2O  (intracellular)
   Genes: Closa_0672 or Closa_2341 or Closa_3273 or MetaCyc_GHTP_3341_MONOMER

10. N-Succinyl-L-2,6-diaminoheptanedioate:2-oxoglutarate amino-transferase, EC 2.6.1.17
   L-2-succinylamino-6-oxoheptanedioate(3-) + L-glutamate <-> N-(3-carboxylatopropionyl)-LL-2,6-diaminopimelate(2-) + 2-oxoglutarate  (intracellular)
   Genes: Closa_3283

11. N6-(L-1,3-Dicarboxypropyl)-L-lysine:NAD+ oxidoreductase (L-lysine-forming), EC 1.5.1.7
   H2O + L-saccharopine + NAD(+) <-> H(+) + NADH(2-) + 2-oxoglutarate + L-lysinium(1+)  (intracellular)
   Genes: Closa_0376

12. meso-2,6-diaminoheptanedioate carboxy-lyase (L-lysine-forming), EC 4.1.1.20
   H(+) + meso-2,6-diaminopimelic acid dizwitterion <-> CO(2) + L-lysinium(1+)  (intracellular)
   Genes: Closa_0671 or Closa_2618 or MetaCyc_GHTP_708_MONOMER or MetaCyc_GHTP_2682_MONOMER

13. 2,3,4,5-Tetrahydrodipicolinate:NAD+ oxidoreductase, EC 1.3.1.26
   H(+) + NADH(2-) + (S)-2,3-dihydrodipicolinate <-> (S)-2,3,4,5-tetrahydrodipicolinate(2-) + NAD(+)  (intracellular)
   Genes: Closa_0973 or Closa_1574

14. LL-2,6-Diaminoheptanedioate 2-epimerase, EC 5.1.1.7
   (2S,6S)-2,6-diaminopimelic acid dizwitterion <-> meso-2,6-diaminopimelic acid dizwitterion  (intracellular)
   Genes: Closa_1259 or Closa_1274 or MetaCyc_GHTP_1305_MONOMER or MetaCyc_GHTP_1320_MONOMER

15. UDP-N-acetylmuramoyl-L-alanyl-D-glutamate:(L)-meso-2,6-diaminoheptanedioate gamma-ligase (ADP-forming), EC 6.3.2.13
   H(+) + UDP-N-acetylmuramoyl-L-alanyl-D-gamma-glutamyl-meso-2,6-diaminoheptanedioate(4-) + ADP + phosphate <-> ATP + meso-2,6-diaminopimelic acid dizwitterion + UDP-N-acetylmuramoyl-L-alanyl-D-glutamate(4-)  (intracellular)
   Genes: Closa_2129 or MetaCyc_GHTP_2188_MONOMER

16. L-aspartate-4-semialdehyde hydro-lyase [adding pyruvate and cyclizing; (2S,4S)-4-hydroxy-2,3,4,5-tetrahydrodipicolinate-forming], EC 4.3.3.-, 4.3.3.7
   pyruvate + L-aspartate 4-semialdehyde <-> H(+) + H2O + (4S)-4-hydroxy-2,3,4,5-tetrahydro-(2S)-dipicolinate  (intracellular)
   Genes: Closa_0222 or Closa_1573 or MetaCyc_GHTP_242_MONOMER or MetaCyc_GHTP_1626_MONOMER

17. UDP-N-acetylmuramoyl-L-alanyl-D-glutamyl-meso-2,6-diaminoheptanedioate:D-alanyl-D-alanine ligase(ADP-forming), EC 6.3.2.10, 6.3.2.15
   H(+) + UDP-N-acetylmuramoyl-L-alanyl-D-glutamyl-6-carboxy-L-lysyl-D-alanyl-D-alanine + ADP + phosphate <-> UDP-N-acetylmuramoyl-L-alanyl-D-gamma-glutamyl-meso-2,6-diaminoheptanedioate(4-) + ATP + D-alanyl-D-alanine  (intracellular)
   Genes: Closa_2128 or MetaCyc_GHTP_2187_MONOMER

18. 2-Hydroxybutane-1,2,4-tricarboxylate hydro-lyase, EC 4.2.1.114, 4.2.1.36, 4.2.1.79
   H2O + but-1-ene-1,2,4-tricarboxylate <-> (2R)-homocitrate  (intracellular)
   Genes: Closa_2134